Model Exported from COBRA Toolbox (computer-aided-biotech/iMN22HE): Tyrosine Tryptophan and Phenylalanine Metabolism
Organism: an organism or community that the file does not name
32 reactions and 24 genes.

- Methylglyoxal + D-Fructose 1,6-bisphosphate <-> Glyceraldehyde 3-phosphate + 6-deoxy-5-ketofructose 1-phosphate in the cytosol. 6 deoxy 5 ketofructose 1 phosphate synthase 2 (from fdp) (EC 2.2.1.11), no gene assigned.
- NADH + H+ + L-Aspartate 4-semialdehyde + 6-deoxy-5-ketofructose 1-phosphate -> NAD+ + Glyceraldehyde 3-phosphate + 3,7-dideoxy-D-threo-hepto-2-amino-6-ulosonate in the cytosol. 6-deoxy-5-ketomannitol 1-phosphate:L-aspartate semialdehyde ligase, no gene assigned.
- NAD+ + H2O + 3,7-dideoxy-D-threo-hepto-2-amino-6-ulosonate -> Ammonium + NADH + H+ + 3,7-dideoxy-D-threo-hepto-2,6-diulosonate in the cytosol. 3 7 dideoxy D threo hepto 2 6 diulosonate synthase, no gene assigned.
- 3,7-dideoxy-D-threo-hepto-2,6-diulosonate -> 3-Dehydroquinate in the cytosol. 3 dehydroquinate synthase, encoded by ANME2D_RS07000.
- 3-Dehydroquinate <-> H2O + 3-Dehydroshikimate in the cytosol. 3 dehydroquinate dehydratase, encoded by ANME2D_RS03490.
- H+ + NADPH + 3-Dehydroshikimate <-> NADP+ + Shikimate in the cytosol. shikimate dehydrogenase (EC 1.1.1.25, 1.1.1.282), encoded by ANME2D_RS01630.
- ATP + Shikimate -> H+ + ADP + Shikimate 5-phosphate in the cytosol. shikimate kinase (EC 2.7.1.71), encoded by ANME2D_RS16210.
- Phosphoenolpyruvate + Shikimate 5-phosphate <-> Phosphate + 5-O-(1-Carboxyvinyl)-3-phosphoshikimate in the cytosol. 3 phosphoshikimate 1 carboxyvinyltransferase (EC 2.5.1.19), encoded by ANME2D_RS15860.
- 5-O-(1-Carboxyvinyl)-3-phosphoshikimate -> Phosphate + chorismate in the cytosol. chorismate synthase (EC 4.2.3.5), encoded by ANME2D_RS16195.
- L-Glutamine + chorismate -> Pyruvate + H+ + L-Glutamate + Anthranilate in the cytosol. anthranilate synthase (EC 4.1.3.27), encoded by ANME2D_RS09300 and ANME2D_RS09305.
- 5-Phospho-alpha-D-ribose 1-diphosphate + Anthranilate -> Diphosphate + N-(5-Phospho-D-ribosyl)anthranilate in the cytosol. anthranilate phosphoribosyltransferase (EC 2.4.2.18), encoded by ANME2D_RS09315 or ANME2D_RS09965.
- N-(5-Phospho-D-ribosyl)anthranilate <-> 1-(2-Carboxyphenylamino)-1-deoxy-D-ribulose 5-phosphate in the cytosol. phosphoribosylanthranilate isomerase irreversible (EC 5.3.1.24), encoded by ANME2D_RS09310.
- H+ + 1-(2-Carboxyphenylamino)-1-deoxy-D-ribulose 5-phosphate -> H2O + CO2 + C'-(3-Indolyl)-glycerol 3-phosphate in the cytosol. indole 3 glycerol phosphate synthase (EC 4.1.1.48), encoded by ANME2D_RS15355.
- L-Serine + C'-(3-Indolyl)-glycerol 3-phosphate -> H2O + Glyceraldehyde 3-phosphate + L-Tryptophan in the cytosol. tryptophan synthase indoleglycerol phosphate (EC 4.2.1.20), encoded by ANME2D_RS15365 and ANME2D_RS15360.
- C'-(3-Indolyl)-glycerol 3-phosphate <-> Glyceraldehyde 3-phosphate + Indole in the cytosol. tryptophan synthase indoleglycerol phosphate (EC 4.1.2.8, 4.2.1.20), encoded by ANME2D_RS15365 and ANME2D_RS15360.
- L-Serine + Indole -> H2O + L-Tryptophan in the cytosol. tryptophan synthase indole (EC 4.2.1.122, 4.2.1.20), encoded by ANME2D_RS15365 and ANME2D_RS15360.
- 2-Oxoglutarate + L-Tryptophan -> L-Glutamate + Indolepyruvate in the cytosol. tryptophan transaminase (EC 2.6.1.27), encoded by ANME2D_RS05600 or ANME2D_RS08380 or ANME2D_RS07885 or ANME2D_RS03200.
- L-Glutamate + Phylloquinone <-> 2-Oxoglutarate + L-Phenylalanine in the cytosol. L-Phenylalanine:2-oxoglutarate aminotransferase, encoded by ANME2D_RS05600 or ANME2D_RS08380 or ANME2D_RS07885 or ANME2D_RS03200.
- L-Glutamate + 3-(4-Hydroxyphenyl)pyruvate <-> 2-Oxoglutarate + L-Tyrosine in the cytosol. tyrosine transaminase (EC 2.6.1.1, 2.6.1.5, 2.6.1.57), encoded by ANME2D_RS05600 or ANME2D_RS08380 or ANME2D_RS07885 or ANME2D_RS03200.
- H+ + L-Tyrosine -> CO2 + Tyramine in the cytosol. L-tyrosine carboxy-lyase (tyramine-forming) (EC 4.1.1.25, 4.1.1.28), encoded by ANME2D_RS08265.
- CoA + 2 ferredoxin (oxidized) 2[4Fe-4S] + Indolepyruvate <-> H+ + CO2 + 2 ferredoxin (reduced) 2[4Fe-4S] + S-2-(indol-3-yl)acetyl-CoA in the cytosol. indolepyruvate ferredoxin oxidoreductase, no gene assigned.
- CoA + 2 ferredoxin (oxidized) 2[4Fe-4S] + Phylloquinone <-> H+ + CO2 + 2 ferredoxin (reduced) 2[4Fe-4S] + Phenylacetyl-CoA in the cytosol. indolepyruvate ferredoxin oxidoreductase phenylpyvurate, no gene assigned.
- ATP + CoA + Phenylacetic acid <-> AMP + Diphosphate + Phenylacetyl-CoA in the cytosol. phenylacetate CoA ligase (EC 6.2.1.30), encoded by ANME2D_RS06105 or ANME2D_RS08580.
- ATP + CoA + Indole-3-acetate <-> AMP + Diphosphate + S-2-(indol-3-yl)acetyl-CoA in the cytosol. phenylacetate CoA ligase indoleacetate, encoded by ANME2D_RS06105 or ANME2D_RS08580.
- Ammonium + chorismate -> H2O + Pyruvate + H+ + Anthranilate in the cytosol. chorismate pyruvate-lyase (amino-accepting; anthranilate-forming) (EC 4.1.3.27), encoded by ANME2D_RS09305 and ANME2D_RS09300.
- chorismate <-> Prephenate in the cytosol. chorismate mutase (EC 5.4.99.5), encoded by ANME2D_RS16215.
- NAD+ + Prephenate -> NADH + CO2 + 3-(4-Hydroxyphenyl)pyruvate in the cytosol. prephenate dehydrogenase (EC 1.3.1.12), encoded by ANME2D_RS01625.
- CoA + 2 ferredoxin (oxidized) 2[4Fe-4S] + 3-(4-Hydroxyphenyl)pyruvate -> H+ + CO2 + 2 ferredoxin (reduced) 2[4Fe-4S] + 4-Hydroxyphenylacetyl-CoA in the cytosol. indolepyruvate ferredoxin oxidoreductase hydroxyphenylpyvurate, no gene assigned.
- ATP + CoA + 4-Hydroxyphenylacetate <-> AMP + Diphosphate + 4-Hydroxyphenylacetyl-CoA in the cytosol. phenylacetate CoA ligase hydroxyphenylacetate (EC 6.2.1.-), encoded by ANME2D_RS06105 or ANME2D_RS08580.
- H+ + Prephenate <-> H2O + CO2 + Phylloquinone in the cytosol. prephenate dehydratase (EC 4.2.1.51, 4.2.1.91), encoded by ANME2D_RS10580.
- NADH + H+ + Hydroxypyruvate -> NAD+ + (R)-Glycerate in the cytosol. Hydroxypyruvate reductase (NADH) (EC 1.1.1.26, 1.1.1.29, 1.1.1.81), no gene assigned.
- H+ + NADPH + Hydroxypyruvate -> NADP+ + (R)-Glycerate in the cytosol. Hydroxypyruvate reductase (NADPH) (EC 1.1.1, 1.1.1.79, 1.1.1.81), no gene assigned.